# De Novo Triacylglycerol Biosynthesis TG(i-22:0/16:0/i-16:0) (SMP0041746, PW042650)

Organism: Homo sapiens
Category: Metabolic

## Summary
A triglyceride (TG, triacylglycerol, TAG, or triacylglyceride) is an ester derived from glycerol and three fatty acids. Triglycerides are the main constituents of body fat in humans and other animals, as well as vegetable fat. They are also present in the blood to enable the bidirectional transference of adipose fat and blood glucose from the liver, and are a major component of human skin oils. (Wikipedia) De novo biosynthesis of triglycerides is also known as the phosphatidic acid pathway, and it is mainly associated with the liver and adipose tissue. All membrane-localized enzymes are coloured dark green in the image. First, dihydroxyacetone phosphate (or glycerone phosphate) from glycolysis is used by the cytosolic enzyme glycerol-3-phosphate dehydrogenase [NAD(+)] to synthesize sn-glycerol 3-phosphate. Second, the mitochondrial outer membrane enzyme glycerol-3-phosphate acyltransferase esterifies an acyl-group to the sn-1 position of sn-glycerol 3-phosphate to form 1-acyl-sn-glycerol 3-phosphate (lysophosphatidic acid or LPA). The next three steps are localized to the endoplasmic reticulum membrane. The enzyme 1-acyl-sn-glycerol-3-phosphate acyltransferase converts LPA into phosphatidic acid (1,2-diacyl-sn-glycerol 3-phosphate) by esterifying an acyl-group to the sn-2 position of the glycerol backbone. Next, magnesium-dependent phosphatidate phosphatase catalyzes the conversion of phosphatidic acid into diacylglycerol. Last, the enzyme diacylglycerol O-acyltransferase synthesizes triacylglycerol from diacylglycerol and a fatty acyl-CoA.

## Proteins
Glycerol-3-phosphate acyltransferase 1, mitochondrial (GPAM, Q9HCL2); Glycerol-3-phosphate dehydrogenase [NAD(+)], cytoplasmic (GPD1, P21695); 1-acyl-sn-glycerol-3-phosphate acyltransferase alpha (AGPAT1, Q99943); Diacylglycerol O-acyltransferase 1 (DGAT1, O75907); Phosphatidate phosphatase LPIN1 (LPIN1, Q14693)

## Metabolites
Coenzyme A; DG(i-22:0/16:0/0:0); Dihydroxyacetone phosphate; Glycerol 3-phosphate; Hydrogen Ion; Isodocosanoyl-CoA; Isohexadecanoyl-CoA; LPA(i-22:0/0:0); NAD; NADH; PA(i-22:0/16:0); Palmityl-CoA; Phosphate; TG(i-22:0/16:0/i-16:0); Water

## Reactions and transport
1. NADH + Dihydroxyacetone phosphate + Hydrogen Ion => NAD + Glycerol 3-phosphate; catalyst: Glycerol-3-phosphate dehydrogenase [NAD(+)], cytoplasmic (GPD1)
2. Isodocosanoyl-CoA + Glycerol 3-phosphate => Coenzyme A + LPA(i-22:0/0:0); catalyst: Glycerol-3-phosphate acyltransferase 1, mitochondrial (GPAM)
3. LPA(i-22:0/0:0) + Palmityl-CoA => Coenzyme A + PA(i-22:0/16:0); catalyst: 1-acyl-sn-glycerol-3-phosphate acyltransferase alpha (AGPAT1)
4. Water + PA(i-22:0/16:0) => DG(i-22:0/16:0/0:0) + Phosphate; catalyst: Phosphatidate phosphatase LPIN1 (LPIN1)
5. DG(i-22:0/16:0/0:0) + Isohexadecanoyl-CoA => Coenzyme A + TG(i-22:0/16:0/i-16:0); catalyst: Diacylglycerol O-acyltransferase 1 (DGAT1)

## Linked pathways
Glycolysis via Dihydroxyacetone phosphate

## References
PMID 18238778, PMID 21873652, PMID 16214399, PMID 8944226, PMID 24549054, PMID 7772607, PMID 14702039, PMID 17974005